Cardiolipin Biosynthesis CL(18:0/20:5(5Z,8Z,11Z,14Z,17Z)/22:5(7Z,10Z,13Z,16Z,19Z)/16:0) (SMP0651168)

Organism: Rattus norvegicus
Category: Metabolite Pathway / Metabolic

Summary
Cardiolipin (CL) is an important component of the inner mitochondrial membrane where it constitutes about 20% of the total lipid composition. It is essential for the optimal function of numerous enzymes that are involved in mitochondrial energy metabolism (Wikipedia). Cardiolipin biosynthesis occurs mainly in the mitochondria, but there also exists an alternative synthesis route for CDP-diacylglycerol that takes place in the endoplasmic reticulum. This second route may supplement this pathway. All membrane-localized enzymes are coloured dark green in the image. First, dihydroxyacetone phosphate (or glycerone phosphate) from glycolysis is used by the cytosolic enzyme glycerol-3-phosphate dehydrogenase [NAD(+)] to synthesize sn-glycerol 3-phosphate. Second, the mitochondrial outer membrane enzyme glycerol-3-phosphate acyltransferase esterifies an acyl-group to the sn-1 position of sn-glycerol 3-phosphate to form 1-acyl-sn-glycerol 3-phosphate (lysophosphatidic acid or LPA). Third, the enzyme 1-acyl-sn-glycerol-3-phosphate acyltransferase converts LPA into phosphatidic acid (PA or 1,2-diacyl-sn-glycerol 3-phosphate) by esterifying an acyl-group to the sn-2 position of the glycerol backbone. PA is then transferred to the inner mitochondrial membrane to continue cardiolipin synthesis. Fourth, magnesium-dependent phosphatidate cytidylyltransferase catalyzes the conversion of PA into CDP-diacylglycerol. Fifth, CDP-diacylglycerol--glycerol-3-phosphate 3-phosphatidyltransferase synthesizes phosphatidylglycerophosphate (PGP). Sixth, phosphatidylglycerophosphatase and protein-tyrosine phosphatase dephosphorylates PGP to form phosphatidylglycerol (PG). Last, cardiolipin synthase catalyzes the synthesis of cardiolipin by transferring a phosphatidyl group from a second CDP-diacylglycerol to PG. It requires a divalent metal cation cofactor.

References
PMID 15057822, PMID 22673903, PMID 15489334, PMID 15632090